Organism: Rattus norvegicus
Category: Metabolite Pathway / Metabolic

Description:
A triglyceride (TG, triacylglycerol, TAG, or triacylglyceride) is an ester derived from glycerol and three fatty acids. Triglycerides are the main constituents of body fat in humans and other animals, as well as vegetable fat. They are also present in the blood to enable the bidirectional transference of adipose fat and blood glucose from the liver, and are a major component of human skin oils (Wikipedia). De novo biosynthesis of triglycerides is also known as the phosphatidic acid pathway, and it is mainly associated with the liver and adipose tissue. All membrane-localized enzymes are coloured dark green in the image. First, dihydroxyacetone phosphate (or glycerone phosphate) from glycolysis is used by the cytosolic enzyme glycerol-3-phosphate dehydrogenase [NAD(+)] to synthesize sn-glycerol 3-phosphate. Second, the mitochondrial outer membrane enzyme glycerol-3-phosphate acyltransferase esterifies an acyl-group to the sn-1 position of sn-glycerol 3-phosphate to form 1-acyl-sn-glycerol 3-phosphate (lysophosphatidic acid or LPA). The next three steps are localized to the endoplasmic reticulum membrane. The enzyme 1-acyl-sn-glycerol-3-phosphate acyltransferase converts LPA into phosphatidic acid (1,2-diacyl-sn-glycerol 3-phosphate) by esterifying an acyl-group to the sn-2 position of the glycerol backbone. Next, magnesium-dependent phosphatidate phosphatase catalyzes the conversion of phosphatidic acid into diacylglycerol. Last, the enzyme diacylglycerol O-acyltransferase synthesizes triacylglycerol from diacylglycerol and a fatty acyl-CoA.

Proteins:
Glycerol-3-phosphate dehydrogenase [NAD(+)] (Gpd1l, D3ZAP9); Glycerol-3-phosphate acyltransferase 2, mitochondrial (Gpat2, D3ZI76); 1-acylglycerol-3-phosphate O-acyltransferase 1; Lipin 2; Diacylglycerol O-acyltransferase 1 (Dgat1, Q9ERM3)

Metabolites:
Coenzyme A; DG(18:3(9Z,12Z,15Z)/22:2(13Z,16Z)/0:0); Dihydroxyacetone phosphate; Docosadienoyl-CoA; Glycerol 3-phosphate; Hydrogen Ion; LPA(18:3(9Z,12Z,15Z)/0:0); NAD; NADH; Osbondoyl-CoA; PA(18:3(9Z,12Z,15Z)/22:2(13Z,16Z)); Phosphate; TG(18:3(9Z,12Z,15Z)/22:2(13Z,16Z)/22:5(4Z,7Z,10Z,13Z,16Z)); Water; alpha-Linolenoyl-CoA

Reactions and transport:
1. NADH + Dihydroxyacetone phosphate + Hydrogen Ion => NAD + Glycerol 3-phosphate; catalyst: Glycerol-3-phosphate dehydrogenase [NAD(+)], cytoplasmic (Gpd1l)
2. alpha-Linolenoyl-CoA + Glycerol 3-phosphate => Coenzyme A + LPA(18:3(9Z,12Z,15Z)/0:0); catalyst: Glycerol-3-phosphate acyltransferase 2, mitochondrial (Gpat2)
3. Transport: LPA(18:3(9Z,12Z,15Z)/0:0) [Mitochondrial Outer Membrane] => LPA(18:3(9Z,12Z,15Z)/0:0) [Endoplasmic Reticulum Membrane]
4. LPA(18:3(9Z,12Z,15Z)/0:0) + Docosadienoyl-CoA => Coenzyme A + PA(18:3(9Z,12Z,15Z)/22:2(13Z,16Z)); catalyst: 1-acylglycerol-3-phosphate O-acyltransferase 1
5. Water + PA(18:3(9Z,12Z,15Z)/22:2(13Z,16Z)) => DG(18:3(9Z,12Z,15Z)/22:2(13Z,16Z)/0:0) + Phosphate; catalyst: Lipin 2
6. Osbondoyl-CoA + DG(18:3(9Z,12Z,15Z)/22:2(13Z,16Z)/0:0) => Coenzyme A + TG(18:3(9Z,12Z,15Z)/22:2(13Z,16Z)/22:5(4Z,7Z,10Z,13Z,16Z)); catalyst: Diacylglycerol O-acyltransferase (Dgat1)

Linked pathways:
Glycolysis via Dihydroxyacetone phosphate

References:
PMID 15057822, PMID 22673903

Pathway: De Novo Triacylglycerol Biosynthesis TG(18:3(9Z,12Z,15Z)/22:2(13Z,16Z)/22:5(4Z,7Z,10Z,13Z,16Z)) (SMP0091259, PW092279)